Pathway: Sulfur relay system - Pasteurella multocida subsp. multocida HN06
KEGG pathway pmv04122
Organism: Pasteurella multocida subsp. multocida HN06 (Prokaryotes > Bacteria > other Gammaproteobacteria > Pasteurella)
Genes are placed on KEGG's reference pathway by orthology. The organism may not use every step.
Class: Genetic Information Processing > Folding, sorting and degradation

Interactions and regulation (reference wiring, genes placed by orthology)
nifS activates PMCN06_1761 [tusA].
PMCN06_1761 [tusA] activates tusD.
tusD activates tusC and tusE.
tusE activates mnmA by binding.
moaD binds moeB.
moaD activates moaE.
nifS activates moeB.
tusB activates tusC.
nifS activates thiI.

Genes
nifS (PMCN06_0338): cysteine desulfurase [K04487; EC 2.8.1.7]
PMCN06_1761: cell developmental protein SirA [K04085; EC 2.8.1.-]
tusB (PMCN06_2021): tRNA 2-thiouridine synthesizing protein B [K07237]
tusC (PMCN06_2020): tRNA 2-thiouridine synthesizing protein C [K07236]
tusD (PMCN06_2019): intracellular sulfur oxidation protein DsrE [K07235; EC 2.8.1.-]
tusE (PMCN06_0420): sulfurtransferase TusE [K11179; EC 2.8.1.-]
mnmA (PMCN06_2004): tRNA (5-methylaminomethyl-2-thiouridylate)-methyltransferase [K00566; EC 2.8.1.13]
moaE (PMCN06_0652): molybdopterin converting factor subunit 2 [K03635; EC 2.8.1.12]
moaA (PMCN06_0655): molybdenum cofactor biosynthesis protein A [K03639; EC 4.1.99.22]
moaD (PMCN06_0653): molybdopterin synthase small subunit [K03636]
moeB (PMCN06_0757): molybdopterin biosynthesis protein MoeB [K21029; EC 2.7.7.80]
moaC (PMCN06_0654): molybdenum cofactor biosynthesis protein C [K03637; EC 4.6.1.17]
mogA (PMCN06_1320): molybdenum cofactor biosynthesis protein [K03831; EC 2.7.7.75]
thiI (PMCN06_0565): thiamine biosynthesis protein ThiI [K03151; EC 2.8.1.4]
